Lipopolysaccharide biosynthesis in Escherichia coli (strain K12 / MC4100 / BW2952)
Subsystem of Path2Models BMID000000140983, a genome-scale metabolic model of Escherichia coli (strain K12 / MC4100 / BW2952). It holds 21 reactions and 29 genes.
The model assigns no subsystems; reactions are grouped by the KEGG pathway of their KEGG reaction, so a group may be only a fragment of its pathway. Arrows are two-way because the pipeline did not curate directions.

1. UDPglucose:lipopolysaccharide glucosyltransferase (MNXR59304_i), EC 2.4.1.-, 2.4.1.58
   UDP + D-glucosyllipopolysaccharide ⇌ 1-acyl-sn-glycero-3-phosphoserine + UDP-D-glucose(2-)  (intracellular)
   Genes: BWG_3317

2. D-glycero-beta-D-manno-heptose-7-phosphate aldose-ketose-isomerase (MNXR4759_i), EC 5.3.1.28
   sedoheptulose 7-phosphate(2-) ⇌ D-glycero-beta-D-manno-heptose 7-phosphate  (intracellular)
   Genes: BWG_0208

3. ATP:D-glycero-beta-D-manno-heptose 7-phosphate 1-phosphotransferase (MNXR2785_i), EC 2.7.1.167
   H(+) + D-glycero-beta-D-manno-heptose 1,7-bisphosphate + ADP ⇌ D-glycero-beta-D-manno-heptose 7-phosphate + ATP  (intracellular)
   Genes: BWG_2763

4. D-glycero-beta-D-manno-heptose 1,7-bisphosphate 7-phosphohydrolase (MNXR2786_i), EC 3.1.3.82
   D-glycero-beta-D-manno-heptose 1,7-bisphosphate + H2O ⇌ D-glycero-beta-D-manno-heptose 1-phosphate + phosphate  (intracellular)
   Genes: BWG_0193 or MetaCyc_GI18_197_MONOMER

5. ATP:D-glycero-beta-D-manno-heptose 1-phosphate adenylyltransferase (MNXR55602_i), EC 2.7.7.70
   H(+) + D-glycero-beta-D-manno-heptose 1-phosphate + ATP ⇌ diphosphate(3-) + ADP-D-glycero-D-manno-heptose(2-)  (intracellular)
   Genes: BWG_2763 or MetaCyc_GI18_2873_MONOMER

6. ADP-D-glycero-D-manno-heptose 6-epimerase (MNXR55011_i), EC 5.1.3.20
   ADP-D-glycero-D-manno-heptose(2-) ⇌ ADP-L-glycero-beta-D-manno-heptose  (intracellular)
   Genes: BWG_3310 or MetaCyc_GI18_3439_MONOMER

7. CTP:3-deoxy-D-manno-octulosonate cytidylyltransferase (MNXR3174_i), EC 2.7.7.38
   H(+) + diphosphate(3-) + CMP-3-deoxy-D-manno-octulosonate ⇌ CTP(3-) + 3-deoxy-D-manno-octulosonate  (intracellular)
   Genes: BWG_0770 or MetaCyc_GI18_804_MONOMER

8. 3-Deoxy-D-manno-octulosonate-8-phosphate 8-phosphohydrolase (MNXR3175_i), EC 3.1.3.45
   phosphate + 3-deoxy-D-manno-octulosonate ⇌ 8-phosphonato-3-deoxy-D-manno-oct-2-ulosonate(3-) + H2O  (intracellular)
   Genes: BWG_2900 or MetaCyc_GI18_3016_MONOMER

9. phosphoenolpyruvate:D-arabinose-5-phosphate C-(1-carboxyvinyl)transferase (phosphate-hydrolysing, 2-carboxy-2-oxoethyl-forming) (MNXR3176_i), EC 2.5.1.55, 4.1.2.16
   D-arabinose 5-phosphate + H2O + phosphoenolpyruvate ⇌ 8-phosphonato-3-deoxy-D-manno-oct-2-ulosonate(3-) + phosphate  (intracellular)
   Genes: BWG_1040 or MetaCyc_GI18_1077_MONOMER

10. R05075 (MNXR26675_i), EC 2.3.1.-
   holo-[acyl-carrier protein] + Kdo2-lipid A(6-) ⇌ (KDO)2-(lauroyl)-lipid IVA + myristoyl-[acyl-carrier protein]  (intracellular)
   Genes: BWG_1669

11. R05146 (MNXR37169_i), EC 2.3.1.-
   (KDO)2-(lauroyl)-lipid IVA + holo-[acyl-carrier protein] ⇌ a dodecanoyl-[acp] + (KDO)2-lipid IVA  (intracellular)
   Genes: BWG_0902 or MetaCyc_GI18_938_MONOMER

12. CMP-3-deoxy-D-manno-oct-2-ulosonate:(KDO)-lipid IVA 3-deoxy-D-manno-oct-2-ulosonate transferase (MNXR3620_i), EC 2.4.99.13
   H(+) + CMP + (KDO)2-lipid IVA ⇌ (KDO)-lipid IVA + CMP-3-deoxy-D-manno-octulosonate  (intracellular)
   Genes: BWG_3324 or MetaCyc_GI18_3453_MONOMER

13. CMP-3-deoxy-D-manno-oct-2-ulosonate:lipid IVA 3-deoxy-D-manno-oct-2-ulosonate transferase (MNXR3619_i), EC 2.4.99.12
   H(+) + (KDO)-lipid IVA + CMP ⇌ lipid IVA(4-) + CMP-3-deoxy-D-manno-octulosonate  (intracellular)
   Genes: BWG_3324 or MetaCyc_GI18_3453_MONOMER

14. ATP:2,3,2',3'-tetrakis(3-hydroxytetradecanoyl)-D-glucosaminyl-beta-D-1,6-glucosaminyl-alpha-phosphate 4-O'-phosphotransferase (MNXR5010_i), EC 2.7.1.130
   H(+) + lipid IVA(4-) + ADP ⇌ lipid A disaccharide + ATP  (intracellular)
   Genes: BWG_0767 or MetaCyc_GI18_801_MONOMER

15. UDP-2,3-bis(3-hydroxytetradecanoyl)glucosamine:2,3-bis-(3-hydroxytetradecanoyl)-alpha-D-glucosaminyl-1-phosphate 2,3-bis(3-hydroxytetradecanoyl)-glucosaminyltransferase (MNXR55674_i), EC 2.4.1.182
   H(+) + lipid A disaccharide + UDP ⇌ UDP-2,3-bis(3-hydroxytetradecanoyl)-D-glucosamine(2-) + lipid X(2-)  (intracellular)
   Genes: BWG_0174 or MetaCyc_GI18_178_MONOMER

16. UDP-2,3-bis[(3R)-3-hydroxymyristoyl]-alpha-D-glucosamine 2,3-bis[(3R)-3-hydroxymyristoyl]-beta-D-glucosaminyl 1-phosphate phosphohydrolase (MNXR5314_i), EC 3.6.1.54
   2 H(+) + lipid X(2-) + UMP(2-) ⇌ UDP-2,3-bis(3-hydroxytetradecanoyl)-D-glucosamine(2-) + H2O  (intracellular)
   Genes: BWG_0399 or MetaCyc_GI18_413_MONOMER

17. (3R)-3-hydroxymyristoyl-[acyl-carrier protein]:UDP-3-O-[(3R)-3-hydroxymyristoyl]-alpha-D-glucosamine N-acetyltransferase (MNXR36061_i), EC 2.3.1.191
   UDP-2,3-bis(3-hydroxytetradecanoyl)-D-glucosamine(2-) + holo-[acyl-carrier protein] ⇌ (3R)-3-Hydroxytetradecanoyl-[acyl-carrier protein] + UDP-3-O-[(3R)-3-hydroxytetradecanoyl]-D-glucosamine(1-)  (intracellular)
   Genes: BWG_0171

18. (R)-3-Hydroxytetradecanoly-[acyl-carrier-protein]:UDP-N-acetyl-glucosamine 3-O-(3-hydroxytetradecanoyl)transferase (MNXR36064_i), EC 2.3.1.129
   UDP-3-O-[(3R)-3-hydroxytetradecanoyl]-N-acetyl-alpha-D-glucosamine + holo-[acyl-carrier protein] ⇌ (3R)-3-Hydroxytetradecanoyl-[acyl-carrier protein] + UDP-N-acetyl-alpha-D-glucosamine(2-)  (intracellular)
   Genes: BWG_0173

19. UDP-3-O-[(3R)-3-hydroxymyristoyl]-N-acetylglucosamine amidohydrolase (MNXR56025_i), EC 3.5.1.108
   H2O + UDP-3-O-[(3R)-3-hydroxytetradecanoyl]-N-acetyl-alpha-D-glucosamine ⇌ UDP-3-O-[(3R)-3-hydroxytetradecanoyl]-D-glucosamine(1-) + acetate  (intracellular)
   Genes: BWG_0091 or MetaCyc_GI18_94_MONOMER

20. D-glycero-alpha-D-manno-heptose 1,7-bisphosphate 7-phosphohydrolase (MNXR9056_i), EC 3.1.3.83
   H2O + D-glycero-alpha-D-manno-heptose 1,7-bisphosphate ⇌ D-glycero-alpha-D-manno-heptose 1-phosphate + phosphate  (intracellular)
   Genes: BWG_0193

21. D-glycero-alpha-D-manno-heptose 7-phosphate aldose-ketose-isomerase (MNXR19003_i), EC 5.3.1.28
   sedoheptulose 7-phosphate(2-) ⇌ D-glycero-alpha-D-manno-heptose 7-phosphate  (intracellular)
   Genes: BWG_0208